# Metabolic pathways - Candidatus Nucleicultrix amoebiphila (part 3 of 3)
KEGG pathway naf01100
Organism: Candidatus Nucleicultrix amoebiphila (Prokaryotes > Bacteria > Alphaproteobacteria > Nucleicultrix)
Derived from the reference map by orthology, which does not show that the pathway is active here.

## Further reactions
- L-erythro-4-Hydroxyglutamate <=> L-1-Pyrroline-3-hydroxy-5-carboxylate. L-1-Pyrroline-3-hydroxy-5-carboxylate + NADP+ + 2 H2O <=> L-erythro-4-Hydroxyglutamate + NADPH + H+ (R04445, EC 1.2.1.88). Catalysed by RHH-type transcriptional regulator, proline utilization regulon repressor / proline dehydrogenase / delta 1-pyrroline-5-carboxylate dehydrogenase: GQ61_07165.
- L-erythro-4-Hydroxyglutamate <=> L-4-Hydroxyglutamate semialdehyde. L-erythro-4-Hydroxyglutamate + NADH + H+ <=> L-4-Hydroxyglutamate semialdehyde + NAD+ + H2O (R05051, EC 1.2.1.88). Catalysed by RHH-type transcriptional regulator, proline utilization regulon repressor / proline dehydrogenase / delta 1-pyrroline-5-carboxylate dehydrogenase: GQ61_07165.
- L-Aspartate <=> D-Aspartate (R00491, EC 5.1.1.13). Catalysed by aspartate racemase: GQ61_08690.
- Acetate <=> Acetyl adenylate. ATP + Acetate <=> Diphosphate + Acetyl adenylate (R00316, EC 6.2.1.1). Catalysed by acetyl-CoA synthetase: GQ61_01130.
- Acetyl adenylate <=> Acetyl-CoA. Acetyl adenylate + CoA <=> AMP + Acetyl-CoA (R00236, EC 6.2.1.1). Catalysed by acetyl-CoA synthetase: GQ61_01130.
- Acetaldehyde <=> Acetate. Acetaldehyde + NAD+ + H2O <=> Acetate + NADH + H+ (R00710, EC 1.2.1.3). Catalysed by aldehyde dehydrogenase (NAD+): GQ61_00290.
- alpha-D-Ribose 1,2-cyclic phosphate 5-phosphate <=> D-Ribose 1,5-bisphosphate. alpha-D-Ribose 1,2-cyclic phosphate 5-phosphate + H2O <=> D-Ribose 1,5-bisphosphate (R10205, EC 3.1.4.55). Catalysed by phosphoribosyl 1,2-cyclic phosphate phosphodiesterase: GQ61_01180.
- Pyruvate <=> Acetyl-CoA. Pyruvate + CoA + NAD+ <=> Acetyl-CoA + CO2 + NADH + H+ (R00209, EC 1.2.1.104). Catalysed by pyruvate dehydrogenase E1 component subunit beta: GQ61_02800; dihydrolipoyl dehydrogenase: GQ61_00470, GQ61_08875; pyruvate dehydrogenase E2 component (dihydrolipoyllysine-residue acetyltransferase): GQ61_02795.
- L-Cysteate <=> 3-Sulfopyruvate. L-Cysteate + 2-Oxoglutarate <=> 3-Sulfopyruvate + L-Glutamate (R02433, EC 2.6.1.1). Catalysed by aspartate aminotransferase: GQ61_00135.
- D-Alanine <=> D-Alanyl-D-alanine. ATP + 2 D-Alanine <=> ADP + Orthophosphate + D-Alanyl-D-alanine (R01150, EC 6.3.2.4). Catalysed by D-alanine-D-alanine ligase: GQ61_09010.
- 3-Sulfinylpyruvate <=> 3-Sulfino-L-alanine. 3-Sulfino-L-alanine + 2-Oxoglutarate <=> 3-Sulfinylpyruvate + L-Glutamate (R02619, EC 2.6.1.1). Catalysed by aspartate aminotransferase: GQ61_00135.
- L-Cysteine + [Enzyme]-cysteine <=> [Enzyme]-S-sulfanylcysteine. [Enzyme]-cysteine + L-Cysteine <=> [Enzyme]-S-sulfanylcysteine + L-Alanine (R07460, EC 2.8.1.7). Catalysed by cysteine desulfurase: GQ61_07930, GQ61_07935.
- Mercaptopyruvate <=> L-Cysteine. L-Cysteine + 2-Oxoglutarate <=> Mercaptopyruvate + Glutamate (R00896, EC 2.6.1.1). Catalysed by aspartate aminotransferase: GQ61_00135.
- Phosphoenolpyruvate <=> Pyruvate. Nucleoside triphosphate + Pyruvate <=> NDP + Phosphoenolpyruvate (R02320, EC 2.7.1.40). Catalysed by pyruvate kinase: GQ61_01655.
- 2-Oxoglutarate <=> Succinyl-CoA. 2-Oxoglutarate + CoA + NAD+ <=> Succinyl-CoA + CO2 + NADH + H+ (R08549, EC 1.2.1.105). Catalysed by 2-oxoglutarate dehydrogenase E1 component: sucA; dihydrolipoyl dehydrogenase: GQ61_00470, GQ61_08875; 2-oxoglutarate dehydrogenase E2 component (dihydrolipoamide succinyltransferase): GQ61_00465.
- Long-chain acyl-[acyl-carrier protein] <=> 5'-Methylthioadenosine. Acyl-[acyl-carrier protein] + S-Adenosyl-L-methionine <=> Acyl-carrier protein + 5'-Methylthioadenosine + N-Acyl-L-homoserine lactone (R08940, EC 2.3.1.184). Catalysed by acyl homoserine lactone synthase: GQ61_01675.
- (S)-Methylmalonate semialdehyde <=> Methylmalonate. (S)-Methylmalonate semialdehyde + NAD+ + H2O <=> Methylmalonate + NADH + H+ (R03869, EC 1.2.1.3). Catalysed by aldehyde dehydrogenase (NAD+): GQ61_00290.
- Itaconate <=> Itaconyl-CoA. ATP + Itaconate + CoA <=> ADP + Orthophosphate + Itaconyl-CoA (R02404, EC 6.2.1.5). Catalysed by succinyl-CoA synthetase alpha subunit: GQ61_00455; succinyl-CoA synthetase beta subunit: sucC.
- D-Fructose 6-phosphate <=> D-Fructose 1,6-bisphosphate. Diphosphate + D-Fructose 6-phosphate <=> Orthophosphate + D-Fructose 1,6-bisphosphate (R00764, EC 2.7.1.90). Catalysed by ATP-dependent phosphofructokinase / diphosphate-dependent phosphofructokinase: GQ61_05295.
- GTP <=> Guanosine 3'-diphosphate 5'-triphosphate. ATP + GTP <=> AMP + Guanosine 3'-diphosphate 5'-triphosphate (R00429, EC 2.7.6.5). Catalysed by GTP diphosphokinase / guanosine-3',5'-bis(diphosphate) 3'-diphosphatase: GQ61_09060.
- Guanosine 3',5'-bis(diphosphate) <=> GDP. Guanosine 3',5'-bis(diphosphate) + H2O <=> GDP + Diphosphate (R00336, EC 3.1.7.2). Catalysed by GTP diphosphokinase / guanosine-3',5'-bis(diphosphate) 3'-diphosphatase: GQ61_09060.
- GDP <=> GTP. GTP + Pyruvate <=> GDP + Phosphoenolpyruvate (R00430, EC 2.7.1.40). Catalysed by pyruvate kinase: GQ61_01655.
- GTP <=> 3',5'-Cyclic GMP. GTP <=> 3',5'-Cyclic GMP + Diphosphate (R00434, EC 4.6.1.1). Catalysed by adenylate cyclase: GQ61_08700.
- Xanthosine 5'-phosphate <=> Xanthosine. Xanthosine 5'-phosphate + H2O <=> Xanthosine + Orthophosphate (R02719, EC 3.1.3.5). Catalysed by 5'/3'-nucleotidase: GQ61_04535.
- dGTP <=> dGMP. dGTP + H2O <=> dGMP + Diphosphate (R01855, EC 3.6.1.-). Catalysed by XTP/dITP diphosphohydrolase: GQ61_05855.
- Deoxyguanosine <=> dGMP. dGMP + H2O <=> Deoxyguanosine + Orthophosphate (R01968, EC 3.1.3.5). Catalysed by 5'/3'-nucleotidase: GQ61_04535.
- Tetrahydrofolate <=> 10-Formyltetrahydrofolate. L-Methionyl-tRNA + 10-Formyltetrahydrofolate <=> Tetrahydrofolate + N-Formylmethionyl-tRNA (R03940, EC 2.1.2.9). Catalysed by methionyl-tRNA formyltransferase: GQ61_06475.
- AMP <=> Adenine. AMP + H2O <=> Adenine + D-Ribose 5-phosphate (R00182, EC 3.2.2.4). Catalysed by AMP nucleosidase: GQ61_02865.
- Adenosine <=> Adenine. Adenosine + Orthophosphate <=> Adenine + alpha-D-Ribose 1-phosphate (R01561, EC 2.4.2.1). Catalysed by purine-nucleoside/S-methyl-5'-thioadenosine phosphorylase / adenosine deaminase: GQ61_08825.
- ATP <=> 3',5'-Cyclic AMP. ATP <=> 3',5'-Cyclic AMP + Diphosphate (R00089, EC 4.6.1.1). Catalysed by adenylate cyclase: GQ61_08700.
- dATP <=> dADP. dATP + Pyruvate <=> dADP + Phosphoenolpyruvate (R01138, EC 2.7.1.40). Catalysed by pyruvate kinase: GQ61_01655.
- dADP <=> dAMP. ATP + dAMP <=> ADP + dADP (R01547, EC 2.7.4.3). Catalysed by adenylate kinase: GQ61_08645.
- dAMP <=> Deoxyadenosine. dAMP + H2O <=> Deoxyadenosine + Orthophosphate (R02088, EC 3.1.3.5). Catalysed by 5'/3'-nucleotidase: GQ61_04535.
- Cob(I)yrinate a,c diamide <=> Adenosyl cobyrinate a,c diamide. Cob(I)yrinate a,c diamide + ATP <=> Adenosyl cobyrinate a,c diamide + Triphosphate (R05220, EC 2.5.1.17). Catalysed by cob(I)alamin adenosyltransferase: GQ61_06535.
- Dimethylallyl diphosphate <=> tRNA containing 6-isopentenyladenosine. Dimethylallyl diphosphate + tRNA adenine <=> Diphosphate + tRNA containing 6-isopentenyladenosine (R01122, EC 2.5.1.75). Catalysed by tRNA dimethylallyltransferase: GQ61_07120.
- D-Fructose 1-phosphate <=> Glycerone phosphate. D-Fructose 1-phosphate <=> Glycerone phosphate + D-Glyceraldehyde (R02568, EC 4.1.2.13). Catalysed by fructose-bisphosphate aldolase, class I: GQ61_02300.
- D-Mannose <=> D-Mannose 6-phosphate. Protein N(pi)-phospho-L-histidine + D-Mannose <=> Protein histidine + D-Mannose 6-phosphate (R02630, EC 2.7.1.191). Catalysed by mannose PTS system EIIA component: GQ61_00260.
- CMP <=> Cytidine. CMP + H2O <=> Cytidine + Orthophosphate (R00511, EC 3.1.3.5). Catalysed by 5'/3'-nucleotidase: GQ61_04535.
- CDP <=> CMP. ATP + CMP <=> ADP + CDP (R00512, EC 2.7.4.25). Catalysed by CMP/dCMP kinase: GQ61_00700.
- dCTP <=> dUTP. dCTP + H2O <=> dUTP + Ammonia (R02325, EC 3.5.4.13). Catalysed by dCTP deaminase: dcd (GQ61_00535).
- dUDP <=> dUMP. ATP + dUMP <=> ADP + dUDP (R02098, EC 2.7.4.9). Catalysed by dTMP kinase: GQ61_01840.
- L-Serine <=> 5,10-Methylenetetrahydromethanopterin. L-Serine + 5,6,7,8-Tetrahydromethanopterin <=> 5,10-Methylenetetrahydromethanopterin + Glycine + H2O (R09099, EC 2.1.2.1). Catalysed by glycine hydroxymethyltransferase: glyA.
- Chitobiose <=> N-Acetyl-D-glucosamine. Chitobiose + H2O <=> 2 N-Acetyl-D-glucosamine (R00022, EC 3.2.1.52). Catalysed by beta-N-acetylhexosaminidase: GQ61_04725.
- Heme <=> Heme O. Heme + H2O + trans,trans-Farnesyl diphosphate <=> Heme O + Diphosphate (R07411, EC 2.5.1.141). Catalysed by heme o synthase: GQ61_05440.
- Hydroxyproline <=> L-1-Pyrroline-3-hydroxy-5-carboxylate. Hydroxyproline + NAD+ <=> L-1-Pyrroline-3-hydroxy-5-carboxylate + NADH + H+ (R03291, EC 1.5.1.2). Catalysed by pyrroline-5-carboxylate reductase: GQ61_08850.
- Hydroxyproline <=> L-1-Pyrroline-3-hydroxy-5-carboxylate. Hydroxyproline + NADP+ <=> L-1-Pyrroline-3-hydroxy-5-carboxylate + NADPH + H+ (R03293, EC 1.5.1.2). Catalysed by pyrroline-5-carboxylate reductase: GQ61_08850.
- UMP <=> Uridine. UMP + H2O <=> Uridine + Orthophosphate (R00963, EC 3.1.3.5). Catalysed by 5'/3'-nucleotidase: GQ61_04535.
- UMP <=> Uracil. UMP + Diphosphate <=> Uracil + 5-Phospho-alpha-D-ribose 1-diphosphate (R00966, EC 2.4.2.9). Catalysed by uracil phosphoribosyltransferase: GQ61_01115.
- Thiamin diphosphate <=> Thiamin triphosphate. Thiamin diphosphate + ADP <=> Thiamin triphosphate + AMP (R11319, EC 2.7.4.3). Catalysed by adenylate kinase: GQ61_08645.
- Inositol 1-phosphate <=> myo-Inositol. Inositol 1-phosphate + H2O <=> myo-Inositol + Orthophosphate (R01185, EC 3.1.3.25). Catalysed by myo-inositol-1(or 4)-monophosphatase: GQ61_02540.
- 2-Polyprenyl-6-methoxy-1,4-benzoquinone <=> 2-Polyprenyl-3-methyl-6-methoxy-1,4-benzoquinone. 2-Polyprenyl-6-methoxy-1,4-benzoquinone + S-Adenosyl-L-methionine <=> 2-Polyprenyl-3-methyl-6-methoxy-1,4-benzoquinone + S-Adenosyl-L-homocysteine (R08774). Catalysed by demethylmenaquinone methyltransferase / 2-methoxy-6-polyprenyl-1,4-benzoquinol methylase: GQ61_08750.
- 2-Polyprenyl-3-methyl-6-methoxy-1,4-benzoquinone <=> 2-Polyprenyl-3-methyl-5-hydroxy-6-methoxy-1,4-benzoquinone. 2-Polyprenyl-3-methyl-6-methoxy-1,4-benzoquinone + Reduced acceptor + Oxygen <=> 2-Polyprenyl-3-methyl-5-hydroxy-6-methoxy-1,4-benzoquinone + Acceptor + H2O (R08775, EC 1.14.13.-). Catalysed by 3-demethoxyubiquinol 3-hydroxylase: GQ61_05360.
- Links Ubiquinol and Ubiquinone. 2 Ubiquinol + Oxygen + 4 H+ <=> 2 Ubiquinone + 2 H2O + 4 H+ (R11325, EC 7.1.1.7). Catalysed by cytochrome bd ubiquinol oxidase subunit II: GQ61_05535.
- meso-2,6-Diaminoheptanedioate <=> UDP-N-acetylmuramoyl-L-alanyl-gamma-D-glutamyl-meso-2,6-diaminopimelate. ATP + UDP-N-acetylmuramoyl-L-alanyl-D-glutamate + meso-2,6-Diaminoheptanedioate <=> ADP + Orthophosphate + UDP-N-acetylmuramoyl-L-alanyl-gamma-D-glutamyl-meso-2,6-diaminopimelate (R02788, EC 6.3.2.13). Catalysed by UDP-N-acetylmuramoyl-L-alanyl-D-glutamate--2,6-diaminopimelate ligase: GQ61_08970.
- UDP-N-acetylmuramoyl-L-alanyl-D-glutamyl-6-carboxy-L-lysyl-D-alanyl-D-alanine <=> Undecaprenyl-diphospho-N-acetylmuramoyl-L-alanyl-D-glutamyl-meso-2,6-diaminopimeloyl-D-alanyl-D-alanine. UDP-N-acetylmuramoyl-L-alanyl-D-glutamyl-6-carboxy-L-lysyl-D-alanyl-D-alanine + di-trans,poly-cis-Undecaprenyl phosphate <=> UMP + Undecaprenyl-diphospho-N-acetylmuramoyl-L-alanyl-D-glutamyl-meso-2,6-diaminopimeloyl-D-alanyl-D-alanine (R05630, EC 2.7.8.13). Catalysed by phospho-N-acetylmuramoyl-pentapeptide-transferase: mraY (GQ61_08980).
- D-Glucuronolactone <=> D-Glucarate. D-Glucuronolactone + NAD+ + 2 H2O <=> D-Glucarate + NADH + H+ (R02957, EC 1.2.1.3). Catalysed by aldehyde dehydrogenase (NAD+): GQ61_00290.
- Indole-3-acetaldehyde <=> Indole-3-acetate. Indole-3-acetaldehyde + NAD+ + H2O <=> Indole-3-acetate + NADH + H+ (R02678, EC 1.2.1.3). Catalysed by aldehyde dehydrogenase (NAD+): GQ61_00290.
- Nicotinate D-ribonucleotide <=> Nicotinate D-ribonucleoside. Nicotinate D-ribonucleotide + H2O <=> Nicotinate D-ribonucleoside + Orthophosphate (R03346, EC 3.1.3.5). Catalysed by 5'/3'-nucleotidase: GQ61_04535.
- NAD+ <=> NADP+. ATP + NAD+ <=> ADP + NADP+ (R00104, EC 2.7.1.23). Catalysed by NAD+ kinase: GQ61_03775.
- NAD+ <=> NADP+. NADPH + NAD+ + H+ <=> NADP+ + NADH + H+ (R13176, EC 7.1.1.1). Catalysed by proton-translocating NAD(P)+ transhydrogenase subunit alpha: GQ61_07575, GQ61_07580; proton-translocating NAD(P)+ transhydrogenase subunit beta: GQ61_07570.
- dGDP <=> dGTP. dGTP + Pyruvate <=> dGDP + Phosphoenolpyruvate (R01858, EC 2.7.1.40). Catalysed by pyruvate kinase: GQ61_01655.
- dGDP <=> dGMP. ATP + dGMP <=> ADP + dGDP (R02090, EC 2.7.4.8). Catalysed by guanylate kinase: GQ61_02875.
- dCDP <=> dCMP. ATP + dCMP <=> ADP + dCDP (R01665, EC 2.7.4.25). Catalysed by CMP/dCMP kinase: GQ61_00700.
- Formate <=> CO2. Formate + NAD+ <=> H+ + CO2 + NADH (R00519, EC 1.17.1.9). Catalysed by formate dehydrogenase: GQ61_04680.
- O-Phospho-L-serine <=> L-Cysteine. O-Phospho-L-serine + Hydrogen sulfide <=> L-Cysteine + Orthophosphate (R07274, EC 2.5.1.47). Catalysed by cysteine synthase: GQ61_02345.
- Tryptamine <=> Indole-3-acetaldehyde. Tryptamine + H2O + Oxygen <=> Indole-3-acetaldehyde + Ammonia + Hydrogen peroxide (R02173, EC 1.4.3.4). Catalysed by monoamine oxidase: GQ61_01765.
- Thymidine <=> dTMP. dTMP + H2O <=> Thymidine + Orthophosphate (R01569, EC 3.1.3.5). Catalysed by 5'/3'-nucleotidase: GQ61_04535.
- 3-Hydroxypimeloyl-CoA <=> 3-Oxopimeloyl-CoA. 3-Hydroxypimeloyl-CoA + NAD+ <=> 3-Oxopimeloyl-CoA + NADH + H+ (R05305, EC 1.1.1.35). Catalysed by 3-hydroxyacyl-CoA dehydrogenase: GQ61_01390.
- 3-Oxopimeloyl-CoA <=> Glutaryl-CoA. 3-Oxopimeloyl-CoA + CoA <=> Glutaryl-CoA + Acetyl-CoA (R05586, EC 2.3.1.16). Catalysed by acetyl-CoA acyltransferase: GQ61_01395.
- Biotin <=> Biotinyl-5'-AMP. ATP + Biotin <=> Diphosphate + Biotinyl-5'-AMP (R01074, EC 6.3.4.15). Catalysed by BirA family transcriptional regulator, biotin operon repressor / biotin---[acetyl-CoA-carboxylase] ligase: GQ61_01570, GQ61_06370.
- Biotinyl-5'-AMP <=> Holo-[carboxylase]. Biotinyl-5'-AMP + Apo-[carboxylase] <=> AMP + Holo-[carboxylase] (R05145, EC 6.3.4.15). Catalysed by BirA family transcriptional regulator, biotin operon repressor / biotin---[acetyl-CoA-carboxylase] ligase: GQ61_01570, GQ61_06370.
- 4a-Hydroxytetrahydrobiopterin <=> Dihydrobiopterin. 4a-Hydroxytetrahydrobiopterin <=> Dihydrobiopterin + H2O (R04734, EC 4.2.1.96). Catalysed by 4a-hydroxytetrahydrobiopterin dehydratase: GQ61_03025.
- Tyramine <=> 4-Hydroxyphenylacetaldehyde. Tyramine + H2O + Oxygen <=> 4-Hydroxyphenylacetaldehyde + Ammonia + Hydrogen peroxide (R02382, EC 1.4.3.4). Catalysed by monoamine oxidase: GQ61_01765.
- Dopamine <=> 3,4-Dihydroxyphenylacetaldehyde. Dopamine + H2O + Oxygen <=> 3,4-Dihydroxyphenylacetaldehyde + Ammonia + Hydrogen peroxide (R04300, EC 1.4.3.4). Catalysed by monoamine oxidase: GQ61_01765.
- 3-Methoxytyramine <=> 3-Methoxy-4-hydroxyphenylacetaldehyde. 3-Methoxytyramine + H2O + Oxygen <=> 3-Methoxy-4-hydroxyphenylacetaldehyde + Hydrogen peroxide + Ammonia (R04890, EC 1.4.3.4). Catalysed by monoamine oxidase: GQ61_01765.
- Propanoate <=> Propanoyl-CoA. ATP + Propanoate + CoA <=> AMP + Diphosphate + Propanoyl-CoA (R00925, EC 6.2.1.1). Catalysed by acetyl-CoA synthetase: GQ61_01130.
- Propanoate <=> Propanoyl phosphate. ATP + Propanoate <=> ADP + Propanoyl phosphate (R01353, EC 2.7.2.1). Catalysed by acetate kinase: GQ61_03440.
- D-Tagatose 6-phosphate <=> D-Tagatose 1,6-bisphosphate. D-Tagatose 6-phosphate + ATP <=> D-Tagatose 1,6-bisphosphate + ADP (R03236, EC 2.7.1.11). Catalysed by ATP-dependent phosphofructokinase / diphosphate-dependent phosphofructokinase: GQ61_05295.
- myo-Inositol 4-phosphate <=> myo-Inositol. myo-Inositol 4-phosphate + H2O <=> myo-Inositol + Orthophosphate (R01186, EC 3.1.3.25). Catalysed by myo-inositol-1(or 4)-monophosphatase: GQ61_02540.
- 4-Aminobutyraldehyde <=> 4-Aminobutanoate. 4-Aminobutyraldehyde + NADP+ + H2O <=> 4-Aminobutanoate + NADPH + H+ (R01986, EC 1.2.1.3). Catalysed by aldehyde dehydrogenase (NAD+): GQ61_00290.
- 4-Aminobutyraldehyde <=> 4-Aminobutanoate. 4-Aminobutyraldehyde + NAD+ + H2O <=> 4-Aminobutanoate + NADH + H+ (R02549, EC 1.2.1.3). Catalysed by aldehyde dehydrogenase (NAD+): GQ61_00290.
- L-Noradrenaline <=> 3,4-Dihydroxymandelaldehyde. L-Noradrenaline + H2O + Oxygen <=> 3,4-Dihydroxymandelaldehyde + Ammonia + Hydrogen peroxide (R02532, EC 1.4.3.4). Catalysed by monoamine oxidase: GQ61_01765.
- 3,4-Dihydroxymandelaldehyde <=> L-Adrenaline. L-Adrenaline + H2O + Oxygen <=> 3,4-Dihydroxymandelaldehyde + Methylamine + Hydrogen peroxide (R02919, EC 1.4.3.4). Catalysed by monoamine oxidase: GQ61_01765.
- L-Metanephrine <=> 3-Methoxy-4-hydroxyphenylglycolaldehyde. L-Metanephrine + H2O + Oxygen <=> 3-Methoxy-4-hydroxyphenylglycolaldehyde + Hydrogen peroxide + Methylamine (R04894, EC 1.4.3.4). Catalysed by monoamine oxidase: GQ61_01765.
- L-Normetanephrine <=> 3-Methoxy-4-hydroxyphenylglycolaldehyde. L-Normetanephrine + H2O + Oxygen <=> 3-Methoxy-4-hydroxyphenylglycolaldehyde + Ammonia + Hydrogen peroxide (R04893, EC 1.4.3.4). Catalysed by monoamine oxidase: GQ61_01765.
- L-Glutamate 5-semialdehyde <=> L-Glutamate. L-Glutamate 5-semialdehyde + NAD+ + H2O <=> L-Glutamate + NADH + H+ (R00245, EC 1.2.1.88). Catalysed by RHH-type transcriptional regulator, proline utilization regulon repressor / proline dehydrogenase / delta 1-pyrroline-5-carboxylate dehydrogenase: GQ61_07165.
- sn-Glycerol 3-phosphate <=> Glycerone phosphate. sn-Glycerol 3-phosphate + NAD+ <=> Glycerone phosphate + NADH + H+ (R00842, EC 1.1.1.94). Catalysed by glycerol-3-phosphate dehydrogenase (NAD(P)+): GQ61_03225.
- sn-Glycerol 3-phosphate <=> Glycerone phosphate. sn-Glycerol 3-phosphate + NADP+ <=> Glycerone phosphate + NADPH + H+ (R00844, EC 1.1.1.94). Catalysed by glycerol-3-phosphate dehydrogenase (NAD(P)+): GQ61_03225.
- sn-Glycerol 3-phosphate <=> 1-Acyl-sn-glycerol 3-phosphate. Acyl phosphate + sn-Glycerol 3-phosphate <=> 1-Acyl-sn-glycerol 3-phosphate + Orthophosphate (R12241, EC 2.3.1.275). Catalysed by acyl phosphate:glycerol-3-phosphate acyltransferase: GQ61_08430.
- CDP-diacylglycerol <=> Phosphatidylglycerophosphate. CDP-diacylglycerol + sn-Glycerol 3-phosphate <=> CMP + Phosphatidylglycerophosphate (R01801, EC 2.7.8.5). Catalysed by CDP-diacylglycerol---glycerol-3-phosphate 3-phosphatidyltransferase: GQ61_02595.
- CDP-diacylglycerol + Phosphatidylglycerol <=> Cardiolipin. Phosphatidylglycerol + CDP-diacylglycerol <=> Cardiolipin + CMP (R02030, EC 2.7.8.41). Catalysed by cardiolipin synthase (CMP-forming): GQ61_08385.
- Cys-Gly <=> Glycine + L-Cysteine. Cys-Gly + H2O <=> L-Cysteine + Glycine (R00899, EC 3.4.11.1). Catalysed by leucyl aminopeptidase: GQ61_08405.
- Glutathione <=> R-S-Glutathione. RX + Glutathione <=> Halide + R-S-Glutathione (R03522, EC 2.5.1.18). Catalysed by glutathione S-transferase: GQ61_04165.
- R-S-Cysteinylglycine <=> S-Substituted L-cysteine. R-S-Cysteinylglycine + H2O <=> S-Substituted L-cysteine + Glycine (R04951, EC 3.4.11.1). Catalysed by leucyl aminopeptidase: GQ61_08405.
- Peptide <=> L-Proline. Peptide + H2O <=> L-Proline + Peptide (R00135, EC 3.4.11.5). Catalysed by proline iminopeptidase: GQ61_08810.
- L-Asparagine <=> L-Aspartate. ATP + L-Aspartate + L-Glutamine + H2O <=> AMP + Diphosphate + L-Asparagine + L-Glutamate (R00578, EC 6.3.5.4). Catalysed by asparagine synthase (glutamine-hydrolysing): GQ61_01635, GQ61_07225.
- ITP <=> IMP. ITP + H2O <=> IMP + Diphosphate (R00720, EC 3.6.1.66). Catalysed by XTP/dITP diphosphohydrolase: GQ61_05855.
- ITP <=> IDP. ATP + IDP <=> ADP + ITP (R00722, EC 2.7.4.6). Catalysed by nucleoside-diphosphate kinase: ndk.
- Acyl-[acyl-carrier protein] <=> trans-2,3-Dehydroacyl-[acyl-carrier protein]. Acyl-[acyl-carrier protein] + NADP+ <=> trans-2,3-Dehydroacyl-[acyl-carrier protein] + NADPH + H+ (R01404, EC 1.3.1.10). Catalysed by enoyl-[acyl-carrier protein] reductase I: GQ61_08820, GQ61_08935.
- Cob(I)alamin <=> Cobamide coenzyme. ATP + Cob(I)alamin <=> Triphosphate + Cobamide coenzyme (R01492, EC 2.5.1.17). Catalysed by cob(I)alamin adenosyltransferase: GQ61_06535.
- Deoxycytidine <=> dCMP. dCMP + H2O <=> Deoxycytidine + Orthophosphate (R01664, EC 3.1.3.5). Catalysed by 5'/3'-nucleotidase: GQ61_04535.
- Imidazole-4-acetaldehyde <=> Imidazole-4-acetate. Imidazole-4-acetaldehyde + NAD+ + H2O <=> Imidazole-4-acetate + NADH + H+ (R04065, EC 1.2.1.3). Catalysed by aldehyde dehydrogenase (NAD+): GQ61_00290.
- N-Methylhistamine <=> Methylimidazole acetaldehyde. N-Methylhistamine + H2O + Oxygen <=> Methylimidazole acetaldehyde + Ammonia + Hydrogen peroxide (R04674, EC 1.4.3.4). Catalysed by monoamine oxidase: GQ61_01765.
- Nicotinamide-beta-riboside <=> Nicotinamide D-ribonucleotide. Nicotinamide D-ribonucleotide + H2O <=> Nicotinamide-beta-riboside + Orthophosphate (R02323, EC 3.1.3.5). Catalysed by 5'/3'-nucleotidase: GQ61_04535.
- Deoxyuridine <=> dUMP. dUMP + H2O <=> Deoxyuridine + Orthophosphate (R02102, EC 3.1.3.5). Catalysed by 5'/3'-nucleotidase: GQ61_04535.
- 3-Oxoacyl-[acyl-carrier protein] <=> (3R)-3-Hydroxyacyl-[acyl-carrier protein]. (3R)-3-Hydroxyacyl-[acyl-carrier protein] + NADP+ <=> 3-Oxoacyl-[acyl-carrier protein] + NADPH + H+ (R02767, EC 1.1.1.100). Catalysed by 3-oxoacyl-[acyl-carrier protein] reductase: GQ61_03130, GQ61_08005.
- (3R)-3-Hydroxyacyl-[acyl-carrier protein] <=> trans-2,3-Dehydroacyl-[acyl-carrier protein]. (3R)-3-Hydroxyacyl-[acyl-carrier protein] <=> trans-2,3-Dehydroacyl-[acyl-carrier protein] + H2O (R10208, EC 4.2.1.59). Catalysed by 3-hydroxyacyl-[acyl-carrier-protein] dehydratase: GQ61_01315.
- UDP-N-acetylmuramoyl-L-alanine <=> UDP-N-acetylmuramoyl-L-alanyl-D-glutamate. ATP + UDP-N-acetylmuramoyl-L-alanine + D-Glutamate <=> ADP + Orthophosphate + UDP-N-acetylmuramoyl-L-alanyl-D-glutamate (R02783, EC 6.3.2.9). Catalysed by UDP-N-acetylmuramoylalanine--D-glutamate ligase: GQ61_08985.
- UDPMurNAc(oyl-L-Ala-D-gamma-Glu-L-Lys-D-Ala-D-Ala) <=> MurAc(oyl-L-Ala-D-gamma-Glu-L-Lys-D-Ala-D-Ala)-diphospho-undecaprenol. UDPMurNAc(oyl-L-Ala-D-gamma-Glu-L-Lys-D-Ala-D-Ala) + di-trans,poly-cis-Undecaprenyl phosphate <=> UMP + MurAc(oyl-L-Ala-D-gamma-Glu-L-Lys-D-Ala-D-Ala)-diphospho-undecaprenol (R05629, EC 2.7.8.13). Catalysed by phospho-N-acetylmuramoyl-pentapeptide-transferase: mraY.
- XTP <=> Xanthosine 5'-phosphate. XTP + H2O <=> Xanthosine 5'-phosphate + Diphosphate (R02720, EC 3.6.1.66). Catalysed by XTP/dITP diphosphohydrolase: GQ61_05855.
- 5-Hydroxyindoleacetaldehyde <=> Serotonin. Serotonin + H2O + Oxygen <=> 5-Hydroxyindoleacetaldehyde + Ammonia + Hydrogen peroxide (R02908, EC 1.4.3.4). Catalysed by monoamine oxidase: GQ61_01765.
- UDP-N-acetylmuramoyl-L-alanine <=> UDP-N-acetylmuramate. ATP + UDP-N-acetylmuramate + L-Alanine <=> ADP + Orthophosphate + UDP-N-acetylmuramoyl-L-alanine (R03193, EC 6.3.2.8). Catalysed by UDP-N-acetylmuramate--alanine ligase: murC (GQ61_09000).
- 4-Trimethylammoniobutanal <=> 4-Trimethylammoniobutanoate. 4-Trimethylammoniobutanal + NAD+ + H2O <=> 4-Trimethylammoniobutanoate + NADH + H+ (R03283, EC 1.2.1.3). Catalysed by aldehyde dehydrogenase (NAD+): GQ61_00290.
- 2',3'-Cyclic AMP <=> 3'-AMP. 2',3'-Cyclic AMP + H2O <=> 3'-AMP (R03537, EC 3.1.4.16). Catalysed by 2',3'-cyclic-nucleotide 2'-phosphodiesterase: GQ61_04110.
- 3'-AMP <=> Adenosine. 3'-AMP + H2O <=> Adenosine + Orthophosphate (R01562, EC 3.1.3.6). Catalysed by 5'/3'-nucleotidase: GQ61_04535.
- 2',3'-Cyclic UMP <=> 3'-UMP. 2',3'-Cyclic UMP + H2O <=> 3'-UMP (R03538, EC 3.1.4.16). Catalysed by 2',3'-cyclic-nucleotide 2'-phosphodiesterase: GQ61_04110.
- 3'-UMP <=> Uridine. 3'-UMP + H2O <=> Uridine + Orthophosphate (R01877, EC 3.1.3.6). Catalysed by 5'/3'-nucleotidase: GQ61_04535.
- D-Allose 6-phosphate <=> D-Allulose 6-phosphate (R09030, EC 5.3.1.6). Catalysed by ribose 5-phosphate isomerase B: GQ61_02195, GQ61_03825.
- Aminoacetone <=> Methylglyoxal. Aminoacetone + H2O + Oxygen <=> Methylglyoxal + Ammonia + Hydrogen peroxide (R02529, EC 1.4.3.4). Catalysed by monoamine oxidase: GQ61_01765.
- Glutaminyl-tRNA <=> L-Glutamyl-tRNA(Gln). Glutaminyl-tRNA + L-Glutamate + Orthophosphate + ADP <=> L-Glutamyl-tRNA(Gln) + L-Glutamine + ATP + H2O (R03905, EC 6.3.5.7). Catalysed by aspartyl-tRNA(Asn)/glutamyl-tRNA(Gln) amidotransferase subunit A: gatA (GQ61_08730); aspartyl-tRNA(Asn)/glutamyl-tRNA(Gln) amidotransferase subunit B: gatB (GQ61_08725); aspartyl-tRNA(Asn)/glutamyl-tRNA(Gln) amidotransferase subunit C: GQ61_08735.
- 2',3'-Cyclic CMP <=> 3'-CMP. 2',3'-Cyclic CMP + H2O <=> 3'-CMP (R03929, EC 3.1.4.16). Catalysed by 2',3'-cyclic-nucleotide 2'-phosphodiesterase: GQ61_04110.
- 3'-CMP <=> Cytidine. 3'-CMP + H2O <=> Cytidine + Orthophosphate (R02370, EC 3.1.3.6). Catalysed by 5'/3'-nucleotidase: GQ61_04535.
- 5-Hydroxyindoleacetaldehyde <=> 5-Hydroxyindoleacetate. 5-Hydroxyindoleacetaldehyde + NAD+ + H2O <=> 5-Hydroxyindoleacetate + H+ + NADH (R04903, EC 1.2.1.3). Catalysed by aldehyde dehydrogenase (NAD+): GQ61_00290.
- 5-Hydroxykynurenamine <=> 4,6-Dihydroxyquinoline. 5-Hydroxykynurenamine + H2O + Oxygen <=> 4,6-Dihydroxyquinoline + Ammonia + Hydrogen peroxide + H2O (R04908, EC 1.4.3.4). Catalysed by monoamine oxidase: GQ61_01765.
- L-Selenomethionine <=> Selenomethionyl-tRNA(Met). ATP + L-Selenomethionine + tRNA(Met) <=> AMP + Diphosphate + Selenomethionyl-tRNA(Met) (R04773, EC 6.1.1.10). Catalysed by methionyl-tRNA synthetase: GQ61_01830.
- 2',3'-Cyclic GMP <=> Guanosine 3'-phosphate. 2',3'-Cyclic GMP + H2O <=> Guanosine 3'-phosphate (R05135, EC 3.1.4.16). Catalysed by 2',3'-cyclic-nucleotide 2'-phosphodiesterase: GQ61_04110.
- Guanosine 3'-phosphate <=> Guanosine. Guanosine 3'-phosphate + H2O <=> Guanosine + Orthophosphate (R02148, EC 3.1.3.6). Catalysed by 5'/3'-nucleotidase: GQ61_04535.
- trans-3-Chloroacrylic acid <=> trans-3-Chloroallyl aldehyde. trans-3-Chloroallyl aldehyde + H2O <=> trans-3-Chloroacrylic acid + 2 H+ (R05237, EC 1.2.1.3). Catalysed by aldehyde dehydrogenase (NAD+): GQ61_00290.
- cis-3-Chloroacrylic acid <=> cis-3-Chloroallyl aldehyde. cis-3-Chloroallyl aldehyde + H2O <=> cis-3-Chloroacrylic acid + 2 H+ (R05238, EC 1.2.1.3). Catalysed by aldehyde dehydrogenase (NAD+): GQ61_00290.
- Chloroacetic acid <=> Chloroacetaldehyde. Chloroacetaldehyde + NAD+ + H2O <=> Chloroacetic acid + NADH + H+ (R05286, EC 1.2.1.3). Catalysed by aldehyde dehydrogenase (NAD+): GQ61_00290.
- Acyl-[acyl-carrier protein] <=> Acyl phosphate. Acyl-[acyl-carrier protein] + Orthophosphate <=> Acyl phosphate + Acyl-carrier protein (R12240, EC 2.3.1.274). Catalysed by phosphate acyltransferase: GQ61_03770.
- Acyl-[acyl-carrier protein] + Malonyl-[acyl-carrier protein] <=> 3-Oxoacyl-[acyl-carrier protein] + CO2 + Acyl-carrier protein (R02768, EC 2.3.1.179). Catalysed by 3-oxoacyl-[acyl-carrier-protein] synthase II: GQ61_08015.

## Other genes on the map
- GQ61_04420: ubiquinol-cytochrome C reductase [K00411; EC 7.1.1.8]
- GQ61_04415: cytochrome B [K00412]
- GQ61_04410: cytochrome C [K00413]
- GQ61_04190: hypothetical protein [K02107]
- GQ61_02315: ATP synthase F0F1 subunit A [K02108]
- GQ61_02325: hypothetical protein [K02109]
- GQ61_02330: hypothetical protein [K02109]
- GQ61_02930: ATP F0F1 synthase subunit alpha [K02111; EC 7.1.2.2, 7.2.2.1]
- GQ61_02920: ATP synthase F0F1 subunit beta [K02112; EC 7.1.2.2, 7.2.2.1]
- GQ61_02935: hypothetical protein [K02113]
- GQ61_02915: hypothetical protein [K02114]
- GQ61_02925: ATP synthase F0F1 subunit gamma [K02115]
- GQ61_05435: cytochrome C oxidase subunit I [K02274; EC 7.1.1.9]
- GQ61_05430: cytochrome C oxidase subunit II [K02275; EC 7.1.1.9]
- GQ61_07465: cytochrome B562 [K02276; EC 7.1.1.9]
- GQ61_01845: hypothetical protein [K07258; EC 3.4.16.4]
- GQ61_04220: hypothetical protein [K08738]

## Modules complete in this genome
- Deoxyribonucleotide biosynthesis, ADP/GDP/CDP/UDP => dATP/dGTP/dCTP/dUTP (M00053)
- beta-Oxidation, acyl-CoA synthesis (M00086)
- Citrate cycle, first carbon oxidation, oxaloacetate => 2-oxoglutarate (M00010)
- Citrate cycle, second carbon oxidation, 2-oxoglutarate => oxaloacetate (M00011)
- PRPP biosynthesis, ribose-5P => PRPP (M00005)
- Citrate cycle (TCA cycle, Krebs cycle) (M00009)
- Cytochrome bc1 complex respiratory unit (M00151)
- Cytochrome c oxidase, prokaryotes (M00155)
- Fatty acid biosynthesis, elongation (M00083)
- Lipoic acid biosynthesis, plants and bacteria, octanoyl-ACP => dihydrolipoyl-E2/H (M00881)
- Pyrimidine deoxyribonucleotide biosynthesis, UDP => dTTP (M00938)
- Proline degradation, proline => glutamate (M00970)
- UDP-GlcNAc biosynthesis, prokaryotes, Fru-6P => UDP-GlcNAc (M00909)
- UDP-GlcA/GalA biosynthesis, UDP-Glc => UDP-GlcA => UDP-GalA (M00999)
- GDP-Man biosynthesis, Fru-6P => GDP-Man (M01000)
